# Cardiolipin Biosynthesis CL(12:0/14:1(11Z)/18:1(9Z)/20:1(13Z)) (PW006513)

Organism: Saccharomyces cerevisiae S288C
Source: YMDB

## Proteins
Probable 1-acyl-sn-glycerol-3-phosphate acyltransferase (SLC1, YDL052C, P33333); Glycerol-3-phosphate O-acyltransferase 1 (GPT1, YBL011W, P32784); Glycerol-3-phosphate O-acyltransferase 2 (GPT2, YKR067W, P36148); Lysophospholipid acyltransferase (ALE1, YOR175C, Q08548); CDP-diacylglycerol--glycerol-3-phosphate 3-phosphatidyltransferase (PGS1, YCL004W, P25578); Phosphatidate cytidylyltransferase (CDS1, YBR029C, P38221); Cardiolipin synthase (CRD1, YDL142C, Q07560); Lipase 5 (TGL5, YOR081C, Q12043); Lipase 4 (TGL4, YKR089C, P36165); Phosphatidylglycerophosphatase GEP4, mitochondrial (GEP4, YHR100C, P38812); Taz1p (N1NWI7); Cld1p (N1P9W4); Mitochondrial distribution and morphology protein 35 (MDM35, YKL053C-A, O60200); Mitochondrial distribution and morphology protein 10 (MDM10, YAL010C, P18409); Maintenance of mitochondrial morphology protein 1 (MMM1, YLL006W, P41800); Mitochondrial distribution and morphology protein 34 (MDM34, YGL219C, P53083); Phosphatidate cytidylyltransferase, mitochondrial (TAM41, YGR046W, P53230); Protein UPS1, mitochondrial (UPS1, YLR193C, Q05776); Lysophosphatidic acid:oleoyl-CoA acyltransferase 1 (LOA1, YPR139C, Q06508); Mitochondrial distribution and morphology protein 12 (MDM12, YOL009C, Q92328)

## Metabolites
Coenzyme A; Glycerol 3-phosphate; Pyrophosphate; LPA(16:0/0:0); Cytidine triphosphate; Palmityl-CoA; Dihydroxyacetone phosphate; Cytidine monophosphate; NADPH; NADP; hexadec-2-enoyl-CoA; palmitoyl-CoA; hydron; water; phosphate; PA(16:0/16:1(9Z)); CL(12:0/14:1(11Z)/18:1(9Z)/20:1(13Z)); 1-MLCL(0:0/16:0/16:0/16:0); 2-MLCL(16:0/16:0/16:0/0:0); CDP-DG(12:0/14:1(11Z)); CDP-DG(18:1(9Z)/20:1(13Z)); PA(12:0/14:1(11Z)); PGP(16:0/16:0); PG(16:0/16:0); Glycerone phosphate

## Reactions of these enzymes among the pathway's metabolites
1. PA(12:0/14:1(11Z)) + Hydrogen Ion + Cytidine triphosphate => Pyrophosphate + CDP-DG(12:0/14:1(11Z)); enzyme: Phosphatidate cytidylyltransferase (CDS1), Phosphatidate cytidylyltransferase, mitochondrial (TAM41)
2. CDP-DG(12:0/14:1(11Z)) + Glycerol 3-phosphate => PGP(16:0/16:0) + Hydrogen Ion + Cytidine monophosphate; enzyme: CDP-diacylglycerol--glycerol-3-phosphate 3-phosphatidyltransferase (PGS1)
3. PGP(16:0/16:0) + water => phosphate + PG(16:0/16:0); enzyme: Phosphatidylglycerophosphatase GEP4, mitochondrial (GEP4)
4. PG(16:0/16:0) + CDP-DG(18:1(9Z)/20:1(13Z)) => Cytidine monophosphate + Hydrogen Ion + CL(12:0/14:1(11Z)/18:1(9Z)/20:1(13Z)); enzyme: Cardiolipin synthase (CRD1)
5. CL(12:0/14:1(11Z)/18:1(9Z)/20:1(13Z)) => 1-MLCL(0:0/16:0/16:0/16:0); enzyme: Cld1p (N1P9W4)
6. 2-MLCL(16:0/16:0/16:0/0:0) => CL(12:0/14:1(11Z)/18:1(9Z)/20:1(13Z)); enzyme: Taz1p (N1NWI7)